Purine metabolism in Bacteroides sp. CAG:530 (metagenomic species pangenome msp_0190)
Subsystem of Gut microbiome atlas model msp_0190, a genome-scale metabolic model of Bacteroides sp. CAG:530 (metagenomic species pangenome msp_0190). It holds 66 reactions.
The model file names no subsystems; reactions are grouped by the subsystem or pathway that their identifiers have in BiGG, VMH, KEGG or MetaCyc, so a group may be only a fragment of its pathway.

reaction | equation | compartment | EC | gene rule | PMID
ATP phosphohydrolase (protein-secreting) | H2O + ATP → ADP + Phosphate + H+ | cytosol | 3.6.1.3, 3.6.1.5, 3.6.1.8, 3.6.1.15, 3.6.3.1, 3.6.3.2, 3.6.3.3, 3.6.3.4, 3.6.3.5, 3.6.3.6, 3.6.3.7, 3.6.3.8, 3.6.3.9, 3.6.3.10, 3.6.3.11, 3.6.3.12, 3.6.3.14, 3.6.3.15, 3.6.3.16, 3.6.3.17, 3.6.3.18, 3.6.3.19, 3.6.3.20, 3.6.3.21, 3.6.3.22, 3.6.3.23, 3.6.3.24, 3.6.3.25, 3.6.3.26, 3.6.3.27, 3.6.3.28, 3.6.3.29, 3.6.3.30, 3.6.3.31, 3.6.3.32, 3.6.3.33, 3.6.3.34, 3.6.3.35, 3.6.3.36, 3.6.3.37, 3.6.3.38, 3.6.3.39, 3.6.3.40, 3.6.3.41, 3.6.3.42, 3.6.3.43, 3.6.3.44, 3.6.3.46, 3.6.3.47, 3.6.3.48, 3.6.3.49, 3.6.3.50, 3.6.3.51, 3.6.3.52, 3.6.3.53, 3.6.4.1, 3.6.4.2, 3.6.4.3, 3.6.4.4, 3.6.4.5, 3.6.4.6, 3.6.4.7, 3.6.4.8, 3.6.4.9, 3.6.4.10, 3.6.4.11, 3.6.1.- | - | -
ATP pyrophosphohydrolase | H2O + ATP → PPi + AMP | cytosol | 3.6.1.8 | - | -
ATP pyrophosphate-lyase (cyclizing) | ATP → PPi + cAMP | cytosol | 4.6.1.1 | - | -
Adenosine 3',5'-phosphate 5'-nucleotidohydrolase | H2O + cAMP → AMP | cytosol | 3.1.4.17 | - | -
ATP:AMP phosphotransferase | ATP + AMP ⇌ 2 ADP | cytosol | 2.7.4.3 | - | -
AMP phosphoribohydrolase | H2O + AMP ⇌ ribose-5-phosphate + Adenine | cytosol | 3.2.2.4 | - | -
AMP:pyrophosphate phosphoribosyltransferase | PRPP + Adenine → PPi + AMP | cytosol | 2.4.2.7, 2.4.2.8 | - | -
Adenine aminohydrolase | H2O + H+ + Adenine → NH3 + HYXN | cytosol | 3.5.4.2 | - | -
IMP:pyrophosphate phosphoribosyltransferase | PRPP + HYXN → PPi + IMP | cytosol | 2.4.2.8 | - | -
Inosine 5'-monophosphate phosphohydrolase | H2O + IMP → Phosphate + H+ + Inosine | cytosol | 3.1.3.5, 3.1.3.5 | - | -
inosine:orthophosphate ribosyltransferase | Phosphate + H+ + Inosine ⇌ HYXN + Ribose 1-phosphate | cytosol | 2.4.2.1, 2.4.2.15 | - | -
Deoxyinosine:orthophosphate ribosyltransferase | Phosphate + H+ + Deoxyinosine ⇌ HYXN + deoxyribose-1-phosphate | cytosol | 2.4.2.1, 2.4.2.4 | - | -
Deoxyguanosine:orthophosphate ribosyltransferase | Phosphate + H+ + Deoxyguanosine ⇌ Guanine + deoxyribose-1-phosphate | cytosol | 2.4.2.1, 2.4.2.4 | - | -
GMP:pyrophosphate phosphoribosyltransferase | PRPP + Guanine → PPi + GMP | cytosol | 2.4.2.7, 2.4.2.8, 2.4.2.22 | - | -
ATP:(d)GMP phosphotransferase | ATP + GMP ⇌ ADP + GDP | cytosol | 2.7.4.8 | - | -
Guanosine 5'-monophosphate phosphohydrolase | H2O + GMP → Phosphate + H+ + Guanosine | cytosol | 3.1.3.5, 3.1.3.5 | - | -
guanosine:orthophosphate ribosyltransferase | Phosphate + H+ + Guanosine ⇌ Guanine + Ribose 1-phosphate | cytosol | 2.4.2.1, 2.4.2.15 | - | -
Guanine aminohydrolase | H2O + H+ + Guanine → NH3 + XAN | cytosol | 3.5.4.3 | - | -
XMP:pyrophosphate phosphoribosyltransferase | PRPP + XAN → PPi + XMP | cytosol | 2.4.2.22, 2.4.2.8 | - | -
IMP:NAD+ oxidoreductase | H2O + NAD + IMP ⇌ NADH + H+ + XMP | cytosol | 1.1.1.205 | - | -
Xanthosine-5'-phosphate:ammonia ligase (AMP-forming) | ATP + NH3 + XMP ⇌ PPi + AMP + H+ + GMP | cytosol | 6.3.4.1, 6.3.5.2 | - | -
Xanthosine-5'-phosphate:L-glutamine amido-ligase (AMP-forming) | H2O + ATP + L-Glutamine + XMP → PPi + AMP + L-Glutamate + H+ + GMP | cytosol | 6.3.5.2 | - | -
Xanthosine 5'-phosphate phosphohydrolase | H2O + XMP → Phosphate + H+ + Xanthosine | cytosol | 3.1.3.5, 3.1.3.5 | - | -
Xanthosine:orthophosphate ribosyltransferase | Phosphate + H+ + Xanthosine ⇌ XAN + Ribose 1-phosphate | cytosol | 2.4.2.1 | - | -
Adenosine:orthophosphate ribosyltransferase | Phosphate + H+ + Adenosine ⇌ Adenine + Ribose 1-phosphate | cytosol | 2.4.2.1 | - | -
Deoxyadenosine:orthophosphate ribosyltransferase | Phosphate + H+ + Deoxyadenosine ⇌ Adenine + deoxyribose-1-phosphate | cytosol | 2.4.2.1, 2.4.2.4 | - | -
IMP 1,2-hydrolase (decyclizing) | H2O + IMP ⇌ FAICAR | cytosol | 3.5.4.10 | - | -
IMP:L-aspartate ligase (GDP-forming) | GTP + L-Aspartate + IMP ⇌ Phosphate + GDP + 2 H+ + Adenylosuccinate | cytosol | 6.3.4.4 | - | -
N6-(1,2-Dicarboxyethyl)AMP AMP-lyase | Adenylosuccinate ⇌ AMP + Fumarate | cytosol | 4.3.2.2 | - | -
1-(5'-Phosphoribosyl)-5-amino-4-(N-succinocarboxamide)-imidazole | SAICAR ⇌ Fumarate + AICAR | cytosol | 4.3.2.2 | - | -
10-Formyltetrahydrofolate:5'-phosphoribosyl-5-amino-4- | 10-Formyltetrahydrofolate + AICAR → Tetrahydrofolate + FAICAR | cytosol | 2.1.2.3 | - | -
Adenosine 5'-monophosphate phosphohydrolase | H2O + AMP → Phosphate + H+ + Adenosine | cytosol | 3.1.3.5, 3.1.3.5 | - | -
ATP:adenosine 5'-phosphotransferase | ATP + Adenosine → ADP + AMP | cytosol | 2.7.1.20, 2.7.1.74 | - | -
P1,P3-Bis(5'-adenosyl) triphosphate adenylohydrolase | H2O + ApppA → ADP + AMP | cytosol | 3.6.1.29 | - | -
Guanosine 5'-triphosphate pyrophosphohydrolase | H2O + GTP → PPi + GMP | cytosol | 3.6.1.8, 3.6.1.19 | - | -
ATP:GTP 3'-pyrophosphotransferase | ATP + GTP → AMP + Guanosine 5'-triphosphate,3'-diphosphate | cytosol | 2.7.6.5 | - | -
Guanosine 3'-diphosphate 5'-triphosphate 5'-phosphohydrolase | H2O + Guanosine 5'-triphosphate,3'-diphosphate → Phosphate + H+ + Guanosine 3',5'-bis(diphosphate) | cytosol | 3.6.1.11, 3.6.1.40 | - | -
Guanosine-3',5'-bis(diphosphate) 3'-pyrophosphohydrolase | H2O + Guanosine 3',5'-bis(diphosphate) → PPi + GDP | cytosol | 3.1.7.2 | - | -
GTP:pyruvate O2-phosphotransferase | GDP + Phosphoenolpyruvate → Pyruvate + GTP | cytosol | 2.7.1.40 | - | -
GTP pyrophosphate-lyase (cyclizing) | GTP → PPi + cGMP | cytosol | 4.6.1.1, 4.6.1.2 | - | -
Inosine 5'-triphosphate pyrophosphohydrolase | H2O + ITP → PPi + IMP | cytosol | 3.6.1.8, 3.6.1.19 | - | -
ADPribose ribophosphohydrolase | H2O + ADPribose → AMP + ribose-5-phosphate | cytosol | 3.6.1.13 | - | -
5-Phosphoribosylamine:pyrophosphate phosphoribosyltransferase | H2O + L-Glutamine + PRPP → PPi + L-Glutamate + 5-Phosphoribosylamine | cytosol | 2.4.2.14 | - | -
5-Phospho-D-ribosylamine:glycine ligase (ADP-forming) | ATP + Glycine + 5-Phosphoribosylamine → ADP + Phosphate + H+ + GAR | cytosol | 6.3.4.13 | - | -
10-Formyltetrahydrofolate:5'-phosphoribosylglycinamide | 10-Formyltetrahydrofolate + GAR → H+ + Tetrahydrofolate + N-Formyl-GAR | cytosol | 2.1.2.2 | - | -
5'-Phosphoribosylformylglycinamide:L-glutamine amido-ligase | H2O + ATP + L-Glutamine + N-Formyl-GAR → ADP + Phosphate + L-Glutamate + H+ + 5'-Phosphoribosylformylglycinamidine | cytosol | 6.3.5.3 | - | -
2-(Formamido)-N1-(5-phosphoribosyl)acetamidine cyclo-ligase | ATP + 5'-Phosphoribosylformylglycinamidine ⇌ ADP + Phosphate + H+ + AIR | cytosol | 6.3.3.1 | - | -
XTP pyrophosphohydrolase | H2O + XTP → PPi + XMP | cytosol | 3.6.1.19 | - | -
2'-Deoxyinosine-5'-triphosphate pyrophosphohydrolase | H2O + dITP → PPi + dIMP | cytosol | 3.6.1.19 | - | -
2',3'-Cyclic AMP 3'-nucleotidohydrolase | H2O + 2',3'-Cyclic AMP → 3'-AMP | cytosol | 3.1.4.16 | - | -
3'-Adenosine monophosphate phosphohydrolase | H2O + 3'-AMP → Phosphate + H+ + Adenosine | cytosol | 3.1.3.6 | - | -
1-(5'-Phosphoribosyl)-5-amino-4-imidazolecarboxamide:pyrophosphate | PRPP + 5-Amino-4-imidazolecarboxyamide → PPi + AICAR | cytosol | 2.4.2.7 | - | -
1-(5-Phosphoribosyl)-5-amino-4-carboxyimidazole:L-aspartate ligase | ATP + L-Aspartate + 5'-Phosphoribosyl-4-carboxy-5-aminoimidazole → ADP + Phosphate + 2 H+ + SAICAR | cytosol | 6.3.2.6 | - | -
2',3'-Cyclic GMP 3'-nucleotidohydrolase | H2O + 2',3'-Cyclic GMP → Gp | cytosol | 3.1.4.16 | - | -
Guanosine 3'-phosphate phosphohydrolase | H2O + Gp → Phosphate + H+ + Guanosine | cytosol | 3.1.3.6 | - | -
5-carboxyamino-1-(5-phospho-D-ribosyl)imidazole carboxymutase | 5'-Phosphoribosyl-4-carboxy-5-aminoimidazole → H+ + 5-phosphoribosyl-5-carboxyaminoimidazole | cytosol | 5.4.99.18 | - | -
Ribonucleotide reductase: GDP | GDP + trdrd → H2O + dGDP + trdox | cytosol | 1.17.4.1 | - | -
dATP:pyruvate O2-phosphotransferase | Phosphoenolpyruvate + dGDP → Pyruvate + dGTP | cytosol | 2.7.1.40 | - | -
2'-Deoxyguanosine 5'-triphosphate pyrophosphohydrolase | H2O + dGTP → PPi + dGMP | cytosol | 3.6.1.19 | - | -
2'-Deoxyguanosine 5'-monophosphate phosphohydrolase | H2O + dGMP → Phosphate + H+ + Deoxyguanosine | cytosol | 3.1.3.5, 3.1.3.5 | - | -
dGTP triphosphohydrolase | H+ + Deoxyguanosine + Triphosphate → H2O + dGTP | cytosol | 3.1.5.1 | - | -
ATP:(d)GMP phosphotransferase | ATP + dGMP ⇌ ADP + dGDP | cytosol | 2.7.4.12, 2.7.4.8 | - | -
Ribonucleotide reductase: GTP | GTP + trdrd → H2O + dGTP + trdox | cytosol | 1.17.4.2 | - | -
3'-Phosphoadenylylsulfate nucleotidohydrolase | H2O + 3-phosphoadenylylsulfate → Adenosine 3-5-bisphosphate + Sulfate + H+ | cytosol | 3.6.1.9, 3.6.2.2 | - | -
ATP:sulfate adenylyltransferase | ATP + Sulfate + H+ → PPi + APS | cytosol | 2.7.7.4 | - | -
ATP:adenylylsulfate 3'-phosphotransferase | ATP + APS → ADP + 3-phosphoadenylylsulfate | cytosol | 2.7.1.25 | - | -